Organism: Bos taurus

## Reactions catalysed
PG(22:5(4Z,7Z,10Z,13Z,16Z)/22:6(4Z,7Z,10Z,13Z,16Z,19Z)) + CDP-DG(22:5(7Z,10Z,13Z,16Z,19Z)/18:1(11Z)) => CL(22:5(4Z,7Z,10Z,13Z,16Z)/22:6(4Z,7Z,10Z,13Z,16Z,19Z)/22:5(7Z,10Z,13Z,16Z,19Z)/18:1(11Z)) + Cytidine monophosphate
PG(22:5(4Z,7Z,10Z,13Z,16Z)/22:6(4Z,7Z,10Z,13Z,16Z,19Z)) + CDP-DG(22:5(7Z,10Z,13Z,16Z,19Z)/18:1(9Z)) => CL(22:5(4Z,7Z,10Z,13Z,16Z)/22:6(4Z,7Z,10Z,13Z,16Z,19Z)/22:5(7Z,10Z,13Z,16Z,19Z)/18:1(9Z)) + Cytidine monophosphate
PG(22:5(4Z,7Z,10Z,13Z,16Z)/22:6(4Z,7Z,10Z,13Z,16Z,19Z)) + CDP-DG(22:5(7Z,10Z,13Z,16Z,19Z)/18:2(9Z,12Z)) => CL(22:5(4Z,7Z,10Z,13Z,16Z)/22:6(4Z,7Z,10Z,13Z,16Z,19Z)/22:5(7Z,10Z,13Z,16Z,19Z)/18:2(9Z,12Z)) + Cytidine monophosphate
PG(22:5(4Z,7Z,10Z,13Z,16Z)/22:6(4Z,7Z,10Z,13Z,16Z,19Z)) + CDP-DG(22:5(7Z,10Z,13Z,16Z,19Z)/20:4(5Z,8Z,11Z,14Z)) => CL(22:5(4Z,7Z,10Z,13Z,16Z)/22:6(4Z,7Z,10Z,13Z,16Z,19Z)/22:5(7Z,10Z,13Z,16Z,19Z)/20:4(5Z,8Z,11Z,14Z)) + Cytidine monophosphate
PG(22:5(4Z,7Z,10Z,13Z,16Z)/22:6(4Z,7Z,10Z,13Z,16Z,19Z)) + CDP-DG(22:5(7Z,10Z,13Z,16Z,19Z)/22:5(4Z,7Z,10Z,13Z,16Z)) => CL(22:5(4Z,7Z,10Z,13Z,16Z)/22:6(4Z,7Z,10Z,13Z,16Z,19Z)/22:5(7Z,10Z,13Z,16Z,19Z)/22:5(4Z,7Z,10Z,13Z,16Z)) + Cytidine monophosphate
PG(22:5(4Z,7Z,10Z,13Z,16Z)/22:6(4Z,7Z,10Z,13Z,16Z,19Z)) + CDP-DG(22:5(7Z,10Z,13Z,16Z,19Z)/22:5(7Z,10Z,13Z,16Z,19Z)) => CL(22:5(4Z,7Z,10Z,13Z,16Z)/22:6(4Z,7Z,10Z,13Z,16Z,19Z)/22:5(7Z,10Z,13Z,16Z,19Z)/22:5(7Z,10Z,13Z,16Z,19Z)) + Cytidine monophosphate
PG(22:5(4Z,7Z,10Z,13Z,16Z)/22:6(4Z,7Z,10Z,13Z,16Z,19Z)) + CDP-DG(22:5(7Z,10Z,13Z,16Z,19Z)/22:6(4Z,7Z,10Z,13Z,16Z,19Z)) => CL(22:5(4Z,7Z,10Z,13Z,16Z)/22:6(4Z,7Z,10Z,13Z,16Z,19Z)/22:5(7Z,10Z,13Z,16Z,19Z)/22:6(4Z,7Z,10Z,13Z,16Z,19Z)) + Cytidine monophosphate
PG(22:5(4Z,7Z,10Z,13Z,16Z)/22:6(4Z,7Z,10Z,13Z,16Z,19Z)) + CDP-DG(22:6(4Z,7Z,10Z,13Z,16Z,19Z)/16:0) => CL(22:5(4Z,7Z,10Z,13Z,16Z)/22:6(4Z,7Z,10Z,13Z,16Z,19Z)/22:6(4Z,7Z,10Z,13Z,16Z,19Z)/16:0) + Cytidine monophosphate
PG(22:5(4Z,7Z,10Z,13Z,16Z)/22:6(4Z,7Z,10Z,13Z,16Z,19Z)) + CDP-DG(22:6(4Z,7Z,10Z,13Z,16Z,19Z)/16:1(9Z)) => CL(22:5(4Z,7Z,10Z,13Z,16Z)/22:6(4Z,7Z,10Z,13Z,16Z,19Z)/22:6(4Z,7Z,10Z,13Z,16Z,19Z)/16:1(9Z)) + Cytidine monophosphate
PG(22:5(4Z,7Z,10Z,13Z,16Z)/22:6(4Z,7Z,10Z,13Z,16Z,19Z)) + CDP-DG(22:6(4Z,7Z,10Z,13Z,16Z,19Z)/18:0) => CL(22:5(4Z,7Z,10Z,13Z,16Z)/22:6(4Z,7Z,10Z,13Z,16Z,19Z)/22:6(4Z,7Z,10Z,13Z,16Z,19Z)/18:0) + Cytidine monophosphate
PG(22:5(4Z,7Z,10Z,13Z,16Z)/22:6(4Z,7Z,10Z,13Z,16Z,19Z)) + CDP-DG(22:6(4Z,7Z,10Z,13Z,16Z,19Z)/18:1(11Z)) => CL(22:5(4Z,7Z,10Z,13Z,16Z)/22:6(4Z,7Z,10Z,13Z,16Z,19Z)/22:6(4Z,7Z,10Z,13Z,16Z,19Z)/18:1(11Z)) + Cytidine monophosphate
PG(22:5(4Z,7Z,10Z,13Z,16Z)/22:6(4Z,7Z,10Z,13Z,16Z,19Z)) + CDP-DG(22:6(4Z,7Z,10Z,13Z,16Z,19Z)/18:1(9Z)) => CL(22:5(4Z,7Z,10Z,13Z,16Z)/22:6(4Z,7Z,10Z,13Z,16Z,19Z)/22:6(4Z,7Z,10Z,13Z,16Z,19Z)/18:1(9Z)) + Cytidine monophosphate
PG(22:5(4Z,7Z,10Z,13Z,16Z)/22:6(4Z,7Z,10Z,13Z,16Z,19Z)) + CDP-DG(22:6(4Z,7Z,10Z,13Z,16Z,19Z)/18:2(9Z,12Z)) => CL(22:5(4Z,7Z,10Z,13Z,16Z)/22:6(4Z,7Z,10Z,13Z,16Z,19Z)/22:6(4Z,7Z,10Z,13Z,16Z,19Z)/18:2(9Z,12Z)) + Cytidine monophosphate
PG(22:5(4Z,7Z,10Z,13Z,16Z)/22:6(4Z,7Z,10Z,13Z,16Z,19Z)) + CDP-DG(22:6(4Z,7Z,10Z,13Z,16Z,19Z)/20:4(5Z,8Z,11Z,14Z)) => CL(22:5(4Z,7Z,10Z,13Z,16Z)/22:6(4Z,7Z,10Z,13Z,16Z,19Z)/22:6(4Z,7Z,10Z,13Z,16Z,19Z)/20:4(5Z,8Z,11Z,14Z)) + Cytidine monophosphate
PG(22:5(4Z,7Z,10Z,13Z,16Z)/22:6(4Z,7Z,10Z,13Z,16Z,19Z)) + CDP-DG(22:6(4Z,7Z,10Z,13Z,16Z,19Z)/22:5(4Z,7Z,10Z,13Z,16Z)) => CL(22:5(4Z,7Z,10Z,13Z,16Z)/22:6(4Z,7Z,10Z,13Z,16Z,19Z)/22:6(4Z,7Z,10Z,13Z,16Z,19Z)/22:5(4Z,7Z,10Z,13Z,16Z)) + Cytidine monophosphate
PG(22:5(4Z,7Z,10Z,13Z,16Z)/22:6(4Z,7Z,10Z,13Z,16Z,19Z)) + CDP-DG(22:6(4Z,7Z,10Z,13Z,16Z,19Z)/22:5(7Z,10Z,13Z,16Z,19Z)) => CL(22:5(4Z,7Z,10Z,13Z,16Z)/22:6(4Z,7Z,10Z,13Z,16Z,19Z)/22:6(4Z,7Z,10Z,13Z,16Z,19Z)/22:5(7Z,10Z,13Z,16Z,19Z)) + Cytidine monophosphate
PG(22:5(4Z,7Z,10Z,13Z,16Z)/22:6(4Z,7Z,10Z,13Z,16Z,19Z)) + CDP-DG(22:6(4Z,7Z,10Z,13Z,16Z,19Z)/22:6(4Z,7Z,10Z,13Z,16Z,19Z)) => CL(22:5(4Z,7Z,10Z,13Z,16Z)/22:6(4Z,7Z,10Z,13Z,16Z,19Z)/22:6(4Z,7Z,10Z,13Z,16Z,19Z)/22:6(4Z,7Z,10Z,13Z,16Z,19Z)) + Cytidine monophosphate
PG(22:5(7Z,10Z,13Z,16Z,19Z)/16:0) + CDP-DG(22:5(7Z,10Z,13Z,16Z,19Z)/16:0) => CL(22:5(7Z,10Z,13Z,16Z,19Z)/16:0/22:5(7Z,10Z,13Z,16Z,19Z)/16:0) + Cytidine monophosphate
PG(22:5(7Z,10Z,13Z,16Z,19Z)/16:0) + CDP-DG(22:5(7Z,10Z,13Z,16Z,19Z)/16:1(9Z)) => CL(22:5(7Z,10Z,13Z,16Z,19Z)/16:0/22:5(7Z,10Z,13Z,16Z,19Z)/16:1(9Z)) + Cytidine monophosphate
PG(22:5(7Z,10Z,13Z,16Z,19Z)/16:0) + CDP-DG(22:5(7Z,10Z,13Z,16Z,19Z)/18:0) => CL(22:5(7Z,10Z,13Z,16Z,19Z)/16:0/22:5(7Z,10Z,13Z,16Z,19Z)/18:0) + Cytidine monophosphate
PG(22:5(7Z,10Z,13Z,16Z,19Z)/16:0) + CDP-DG(22:5(7Z,10Z,13Z,16Z,19Z)/18:1(11Z)) => CL(22:5(7Z,10Z,13Z,16Z,19Z)/16:0/22:5(7Z,10Z,13Z,16Z,19Z)/18:1(11Z)) + Cytidine monophosphate
PG(22:5(7Z,10Z,13Z,16Z,19Z)/16:0) + CDP-DG(22:5(7Z,10Z,13Z,16Z,19Z)/18:1(9Z)) => CL(22:5(7Z,10Z,13Z,16Z,19Z)/16:0/22:5(7Z,10Z,13Z,16Z,19Z)/18:1(9Z)) + Cytidine monophosphate
PG(22:5(7Z,10Z,13Z,16Z,19Z)/16:0) + CDP-DG(22:5(7Z,10Z,13Z,16Z,19Z)/18:2(9Z,12Z)) => CL(22:5(7Z,10Z,13Z,16Z,19Z)/16:0/22:5(7Z,10Z,13Z,16Z,19Z)/18:2(9Z,12Z)) + Cytidine monophosphate
PG(22:5(7Z,10Z,13Z,16Z,19Z)/16:0) + CDP-DG(22:5(7Z,10Z,13Z,16Z,19Z)/20:4(5Z,8Z,11Z,14Z)) => CL(22:5(7Z,10Z,13Z,16Z,19Z)/16:0/22:5(7Z,10Z,13Z,16Z,19Z)/20:4(5Z,8Z,11Z,14Z)) + Cytidine monophosphate
PG(22:5(7Z,10Z,13Z,16Z,19Z)/16:0) + CDP-DG(22:5(7Z,10Z,13Z,16Z,19Z)/22:5(4Z,7Z,10Z,13Z,16Z)) => CL(22:5(7Z,10Z,13Z,16Z,19Z)/16:0/22:5(7Z,10Z,13Z,16Z,19Z)/22:5(4Z,7Z,10Z,13Z,16Z)) + Cytidine monophosphate
PG(22:5(7Z,10Z,13Z,16Z,19Z)/16:0) + CDP-DG(22:5(7Z,10Z,13Z,16Z,19Z)/22:5(7Z,10Z,13Z,16Z,19Z)) => CL(22:5(7Z,10Z,13Z,16Z,19Z)/16:0/22:5(7Z,10Z,13Z,16Z,19Z)/22:5(7Z,10Z,13Z,16Z,19Z)) + Cytidine monophosphate
PG(22:5(7Z,10Z,13Z,16Z,19Z)/16:0) + CDP-DG(22:5(7Z,10Z,13Z,16Z,19Z)/22:6(4Z,7Z,10Z,13Z,16Z,19Z)) => CL(22:5(7Z,10Z,13Z,16Z,19Z)/16:0/22:5(7Z,10Z,13Z,16Z,19Z)/22:6(4Z,7Z,10Z,13Z,16Z,19Z)) + Cytidine monophosphate
PG(22:5(7Z,10Z,13Z,16Z,19Z)/16:0) + CDP-DG(22:6(4Z,7Z,10Z,13Z,16Z,19Z)/16:0) => CL(22:5(7Z,10Z,13Z,16Z,19Z)/16:0/22:6(4Z,7Z,10Z,13Z,16Z,19Z)/16:0) + Cytidine monophosphate
PG(22:5(7Z,10Z,13Z,16Z,19Z)/16:0) + CDP-DG(22:6(4Z,7Z,10Z,13Z,16Z,19Z)/22:5(4Z,7Z,10Z,13Z,16Z)) => CL(22:5(7Z,10Z,13Z,16Z,19Z)/16:0/22:6(4Z,7Z,10Z,13Z,16Z,19Z)/22:5(4Z,7Z,10Z,13Z,16Z)) + Cytidine monophosphate
PG(22:5(7Z,10Z,13Z,16Z,19Z)/16:0) + CDP-DG(22:6(4Z,7Z,10Z,13Z,16Z,19Z)/22:5(7Z,10Z,13Z,16Z,19Z)) => CL(22:5(7Z,10Z,13Z,16Z,19Z)/16:0/22:6(4Z,7Z,10Z,13Z,16Z,19Z)/22:5(7Z,10Z,13Z,16Z,19Z)) + Cytidine monophosphate
PG(22:5(7Z,10Z,13Z,16Z,19Z)/16:0) + CDP-DG(22:6(4Z,7Z,10Z,13Z,16Z,19Z)/22:6(4Z,7Z,10Z,13Z,16Z,19Z)) => CL(22:5(7Z,10Z,13Z,16Z,19Z)/16:0/22:6(4Z,7Z,10Z,13Z,16Z,19Z)/22:6(4Z,7Z,10Z,13Z,16Z,19Z)) + Cytidine monophosphate
PG(22:5(7Z,10Z,13Z,16Z,19Z)/16:1(9Z)) + CDP-DG(22:5(7Z,10Z,13Z,16Z,19Z)/16:1(9Z)) => CL(22:5(7Z,10Z,13Z,16Z,19Z)/16:1(9Z)/22:5(7Z,10Z,13Z,16Z,19Z)/16:1(9Z)) + Cytidine monophosphate
PG(22:5(7Z,10Z,13Z,16Z,19Z)/16:1(9Z)) + CDP-DG(22:5(7Z,10Z,13Z,16Z,19Z)/18:1(11Z)) => CL(22:5(7Z,10Z,13Z,16Z,19Z)/16:1(9Z)/22:5(7Z,10Z,13Z,16Z,19Z)/18:1(11Z)) + Cytidine monophosphate
PG(22:5(7Z,10Z,13Z,16Z,19Z)/16:1(9Z)) + CDP-DG(22:5(7Z,10Z,13Z,16Z,19Z)/18:1(9Z)) => CL(22:5(7Z,10Z,13Z,16Z,19Z)/16:1(9Z)/22:5(7Z,10Z,13Z,16Z,19Z)/18:1(9Z)) + Cytidine monophosphate
PG(22:5(7Z,10Z,13Z,16Z,19Z)/16:1(9Z)) + CDP-DG(22:5(7Z,10Z,13Z,16Z,19Z)/18:2(9Z,12Z)) => CL(22:5(7Z,10Z,13Z,16Z,19Z)/16:1(9Z)/22:5(7Z,10Z,13Z,16Z,19Z)/18:2(9Z,12Z)) + Cytidine monophosphate
PG(22:5(7Z,10Z,13Z,16Z,19Z)/16:1(9Z)) + CDP-DG(22:5(7Z,10Z,13Z,16Z,19Z)/20:4(5Z,8Z,11Z,14Z)) => CL(22:5(7Z,10Z,13Z,16Z,19Z)/16:1(9Z)/22:5(7Z,10Z,13Z,16Z,19Z)/20:4(5Z,8Z,11Z,14Z)) + Cytidine monophosphate
PG(22:5(7Z,10Z,13Z,16Z,19Z)/16:1(9Z)) + CDP-DG(22:5(7Z,10Z,13Z,16Z,19Z)/22:5(4Z,7Z,10Z,13Z,16Z)) => CL(22:5(7Z,10Z,13Z,16Z,19Z)/16:1(9Z)/22:5(7Z,10Z,13Z,16Z,19Z)/22:5(4Z,7Z,10Z,13Z,16Z)) + Cytidine monophosphate
PG(22:5(7Z,10Z,13Z,16Z,19Z)/16:1(9Z)) + CDP-DG(22:5(7Z,10Z,13Z,16Z,19Z)/22:5(7Z,10Z,13Z,16Z,19Z)) => CL(22:5(7Z,10Z,13Z,16Z,19Z)/16:1(9Z)/22:5(7Z,10Z,13Z,16Z,19Z)/22:5(7Z,10Z,13Z,16Z,19Z)) + Cytidine monophosphate
PG(22:5(7Z,10Z,13Z,16Z,19Z)/16:1(9Z)) + CDP-DG(22:5(7Z,10Z,13Z,16Z,19Z)/22:6(4Z,7Z,10Z,13Z,16Z,19Z)) => CL(22:5(7Z,10Z,13Z,16Z,19Z)/16:1(9Z)/22:5(7Z,10Z,13Z,16Z,19Z)/22:6(4Z,7Z,10Z,13Z,16Z,19Z)) + Cytidine monophosphate
PG(22:5(7Z,10Z,13Z,16Z,19Z)/16:1(9Z)) + CDP-DG(22:6(4Z,7Z,10Z,13Z,16Z,19Z)/16:1(9Z)) => CL(22:5(7Z,10Z,13Z,16Z,19Z)/16:1(9Z)/22:6(4Z,7Z,10Z,13Z,16Z,19Z)/16:1(9Z)) + Cytidine monophosphate
PG(22:5(7Z,10Z,13Z,16Z,19Z)/16:1(9Z)) + CDP-DG(22:6(4Z,7Z,10Z,13Z,16Z,19Z)/22:5(4Z,7Z,10Z,13Z,16Z)) => CL(22:5(7Z,10Z,13Z,16Z,19Z)/16:1(9Z)/22:6(4Z,7Z,10Z,13Z,16Z,19Z)/22:5(4Z,7Z,10Z,13Z,16Z)) + Cytidine monophosphate
PG(22:5(7Z,10Z,13Z,16Z,19Z)/16:1(9Z)) + CDP-DG(22:6(4Z,7Z,10Z,13Z,16Z,19Z)/22:5(7Z,10Z,13Z,16Z,19Z)) => CL(22:5(7Z,10Z,13Z,16Z,19Z)/16:1(9Z)/22:6(4Z,7Z,10Z,13Z,16Z,19Z)/22:5(7Z,10Z,13Z,16Z,19Z)) + Cytidine monophosphate
PG(22:5(7Z,10Z,13Z,16Z,19Z)/16:1(9Z)) + CDP-DG(22:6(4Z,7Z,10Z,13Z,16Z,19Z)/22:6(4Z,7Z,10Z,13Z,16Z,19Z)) => CL(22:5(7Z,10Z,13Z,16Z,19Z)/16:1(9Z)/22:6(4Z,7Z,10Z,13Z,16Z,19Z)/22:6(4Z,7Z,10Z,13Z,16Z,19Z)) + Cytidine monophosphate
PG(22:5(7Z,10Z,13Z,16Z,19Z)/18:0) + CDP-DG(22:5(7Z,10Z,13Z,16Z,19Z)/16:1(9Z)) => CL(22:5(7Z,10Z,13Z,16Z,19Z)/18:0/22:5(7Z,10Z,13Z,16Z,19Z)/16:1(9Z)) + Cytidine monophosphate
PG(22:5(7Z,10Z,13Z,16Z,19Z)/18:0) + CDP-DG(22:5(7Z,10Z,13Z,16Z,19Z)/18:0) => CL(22:5(7Z,10Z,13Z,16Z,19Z)/18:0/22:5(7Z,10Z,13Z,16Z,19Z)/18:0) + Cytidine monophosphate
PG(22:5(7Z,10Z,13Z,16Z,19Z)/18:0) + CDP-DG(22:5(7Z,10Z,13Z,16Z,19Z)/18:1(11Z)) => CL(22:5(7Z,10Z,13Z,16Z,19Z)/18:0/22:5(7Z,10Z,13Z,16Z,19Z)/18:1(11Z)) + Cytidine monophosphate
PG(22:5(7Z,10Z,13Z,16Z,19Z)/18:0) + CDP-DG(22:5(7Z,10Z,13Z,16Z,19Z)/18:1(9Z)) => CL(22:5(7Z,10Z,13Z,16Z,19Z)/18:0/22:5(7Z,10Z,13Z,16Z,19Z)/18:1(9Z)) + Cytidine monophosphate
PG(22:5(7Z,10Z,13Z,16Z,19Z)/18:0) + CDP-DG(22:5(7Z,10Z,13Z,16Z,19Z)/18:2(9Z,12Z)) => CL(22:5(7Z,10Z,13Z,16Z,19Z)/18:0/22:5(7Z,10Z,13Z,16Z,19Z)/18:2(9Z,12Z)) + Cytidine monophosphate
PG(22:5(7Z,10Z,13Z,16Z,19Z)/18:0) + CDP-DG(22:5(7Z,10Z,13Z,16Z,19Z)/20:4(5Z,8Z,11Z,14Z)) => CL(22:5(7Z,10Z,13Z,16Z,19Z)/18:0/22:5(7Z,10Z,13Z,16Z,19Z)/20:4(5Z,8Z,11Z,14Z)) + Cytidine monophosphate
PG(22:5(7Z,10Z,13Z,16Z,19Z)/18:0) + CDP-DG(22:5(7Z,10Z,13Z,16Z,19Z)/22:5(4Z,7Z,10Z,13Z,16Z)) => CL(22:5(7Z,10Z,13Z,16Z,19Z)/18:0/22:5(7Z,10Z,13Z,16Z,19Z)/22:5(4Z,7Z,10Z,13Z,16Z)) + Cytidine monophosphate
PG(22:5(7Z,10Z,13Z,16Z,19Z)/18:0) + CDP-DG(22:5(7Z,10Z,13Z,16Z,19Z)/22:5(7Z,10Z,13Z,16Z,19Z)) => CL(22:5(7Z,10Z,13Z,16Z,19Z)/18:0/22:5(7Z,10Z,13Z,16Z,19Z)/22:5(7Z,10Z,13Z,16Z,19Z)) + Cytidine monophosphate
PG(22:5(7Z,10Z,13Z,16Z,19Z)/18:0) + CDP-DG(22:5(7Z,10Z,13Z,16Z,19Z)/22:6(4Z,7Z,10Z,13Z,16Z,19Z)) => CL(22:5(7Z,10Z,13Z,16Z,19Z)/18:0/22:5(7Z,10Z,13Z,16Z,19Z)/22:6(4Z,7Z,10Z,13Z,16Z,19Z)) + Cytidine monophosphate
PG(22:5(7Z,10Z,13Z,16Z,19Z)/18:0) + CDP-DG(22:6(4Z,7Z,10Z,13Z,16Z,19Z)/18:0) => CL(22:5(7Z,10Z,13Z,16Z,19Z)/18:0/22:6(4Z,7Z,10Z,13Z,16Z,19Z)/18:0) + Cytidine monophosphate
PG(22:5(7Z,10Z,13Z,16Z,19Z)/18:0) + CDP-DG(22:6(4Z,7Z,10Z,13Z,16Z,19Z)/22:5(4Z,7Z,10Z,13Z,16Z)) => CL(22:5(7Z,10Z,13Z,16Z,19Z)/18:0/22:6(4Z,7Z,10Z,13Z,16Z,19Z)/22:5(4Z,7Z,10Z,13Z,16Z)) + Cytidine monophosphate
PG(22:5(7Z,10Z,13Z,16Z,19Z)/18:0) + CDP-DG(22:6(4Z,7Z,10Z,13Z,16Z,19Z)/22:5(7Z,10Z,13Z,16Z,19Z)) => CL(22:5(7Z,10Z,13Z,16Z,19Z)/18:0/22:6(4Z,7Z,10Z,13Z,16Z,19Z)/22:5(7Z,10Z,13Z,16Z,19Z)) + Cytidine monophosphate
PG(22:5(7Z,10Z,13Z,16Z,19Z)/18:0) + CDP-DG(22:6(4Z,7Z,10Z,13Z,16Z,19Z)/22:6(4Z,7Z,10Z,13Z,16Z,19Z)) => CL(22:5(7Z,10Z,13Z,16Z,19Z)/18:0/22:6(4Z,7Z,10Z,13Z,16Z,19Z)/22:6(4Z,7Z,10Z,13Z,16Z,19Z)) + Cytidine monophosphate
PG(22:5(7Z,10Z,13Z,16Z,19Z)/18:1(11Z)) + CDP-DG(22:5(7Z,10Z,13Z,16Z,19Z)/18:1(11Z)) => CL(22:5(7Z,10Z,13Z,16Z,19Z)/18:1(11Z)/22:5(7Z,10Z,13Z,16Z,19Z)/18:1(11Z)) + Cytidine monophosphate
PG(22:5(7Z,10Z,13Z,16Z,19Z)/18:1(11Z)) + CDP-DG(22:5(7Z,10Z,13Z,16Z,19Z)/18:1(9Z)) => CL(22:5(7Z,10Z,13Z,16Z,19Z)/18:1(11Z)/22:5(7Z,10Z,13Z,16Z,19Z)/18:1(9Z)) + Cytidine monophosphate
PG(22:5(7Z,10Z,13Z,16Z,19Z)/18:1(11Z)) + CDP-DG(22:5(7Z,10Z,13Z,16Z,19Z)/18:2(9Z,12Z)) => CL(22:5(7Z,10Z,13Z,16Z,19Z)/18:1(11Z)/22:5(7Z,10Z,13Z,16Z,19Z)/18:2(9Z,12Z)) + Cytidine monophosphate
PG(22:5(7Z,10Z,13Z,16Z,19Z)/18:1(11Z)) + CDP-DG(22:5(7Z,10Z,13Z,16Z,19Z)/20:4(5Z,8Z,11Z,14Z)) => CL(22:5(7Z,10Z,13Z,16Z,19Z)/18:1(11Z)/22:5(7Z,10Z,13Z,16Z,19Z)/20:4(5Z,8Z,11Z,14Z)) + Cytidine monophosphate
PG(22:5(7Z,10Z,13Z,16Z,19Z)/18:1(11Z)) + CDP-DG(22:5(7Z,10Z,13Z,16Z,19Z)/22:5(4Z,7Z,10Z,13Z,16Z)) => CL(22:5(7Z,10Z,13Z,16Z,19Z)/18:1(11Z)/22:5(7Z,10Z,13Z,16Z,19Z)/22:5(4Z,7Z,10Z,13Z,16Z)) + Cytidine monophosphate
PG(22:5(7Z,10Z,13Z,16Z,19Z)/18:1(11Z)) + CDP-DG(22:5(7Z,10Z,13Z,16Z,19Z)/22:5(7Z,10Z,13Z,16Z,19Z)) => CL(22:5(7Z,10Z,13Z,16Z,19Z)/18:1(11Z)/22:5(7Z,10Z,13Z,16Z,19Z)/22:5(7Z,10Z,13Z,16Z,19Z)) + Cytidine monophosphate
PG(22:5(7Z,10Z,13Z,16Z,19Z)/18:1(11Z)) + CDP-DG(22:5(7Z,10Z,13Z,16Z,19Z)/22:6(4Z,7Z,10Z,13Z,16Z,19Z)) => CL(22:5(7Z,10Z,13Z,16Z,19Z)/18:1(11Z)/22:5(7Z,10Z,13Z,16Z,19Z)/22:6(4Z,7Z,10Z,13Z,16Z,19Z)) + Cytidine monophosphate
PG(22:5(7Z,10Z,13Z,16Z,19Z)/18:1(11Z)) + CDP-DG(22:6(4Z,7Z,10Z,13Z,16Z,19Z)/18:1(11Z)) => CL(22:5(7Z,10Z,13Z,16Z,19Z)/18:1(11Z)/22:6(4Z,7Z,10Z,13Z,16Z,19Z)/18:1(11Z)) + Cytidine monophosphate
PG(22:5(7Z,10Z,13Z,16Z,19Z)/18:1(11Z)) + CDP-DG(22:6(4Z,7Z,10Z,13Z,16Z,19Z)/18:1(9Z)) => CL(22:5(7Z,10Z,13Z,16Z,19Z)/18:1(11Z)/22:6(4Z,7Z,10Z,13Z,16Z,19Z)/18:1(9Z)) + Cytidine monophosphate
PG(22:5(7Z,10Z,13Z,16Z,19Z)/18:1(11Z)) + CDP-DG(22:6(4Z,7Z,10Z,13Z,16Z,19Z)/22:5(4Z,7Z,10Z,13Z,16Z)) => CL(22:5(7Z,10Z,13Z,16Z,19Z)/18:1(11Z)/22:6(4Z,7Z,10Z,13Z,16Z,19Z)/22:5(4Z,7Z,10Z,13Z,16Z)) + Cytidine monophosphate
PG(22:5(7Z,10Z,13Z,16Z,19Z)/18:1(11Z)) + CDP-DG(22:6(4Z,7Z,10Z,13Z,16Z,19Z)/22:5(7Z,10Z,13Z,16Z,19Z)) => CL(22:5(7Z,10Z,13Z,16Z,19Z)/18:1(11Z)/22:6(4Z,7Z,10Z,13Z,16Z,19Z)/22:5(7Z,10Z,13Z,16Z,19Z)) + Cytidine monophosphate
PG(22:5(7Z,10Z,13Z,16Z,19Z)/18:1(11Z)) + CDP-DG(22:6(4Z,7Z,10Z,13Z,16Z,19Z)/22:6(4Z,7Z,10Z,13Z,16Z,19Z)) => CL(22:5(7Z,10Z,13Z,16Z,19Z)/18:1(11Z)/22:6(4Z,7Z,10Z,13Z,16Z,19Z)/22:6(4Z,7Z,10Z,13Z,16Z,19Z)) + Cytidine monophosphate
PG(22:5(7Z,10Z,13Z,16Z,19Z)/18:1(9Z)) + CDP-DG(22:5(7Z,10Z,13Z,16Z,19Z)/18:1(9Z)) => CL(22:5(7Z,10Z,13Z,16Z,19Z)/18:1(9Z)/22:5(7Z,10Z,13Z,16Z,19Z)/18:1(9Z)) + Cytidine monophosphate
PG(22:5(7Z,10Z,13Z,16Z,19Z)/18:1(9Z)) + CDP-DG(22:5(7Z,10Z,13Z,16Z,19Z)/18:2(9Z,12Z)) => CL(22:5(7Z,10Z,13Z,16Z,19Z)/18:1(9Z)/22:5(7Z,10Z,13Z,16Z,19Z)/18:2(9Z,12Z)) + Cytidine monophosphate
PG(22:5(7Z,10Z,13Z,16Z,19Z)/18:1(9Z)) + CDP-DG(22:5(7Z,10Z,13Z,16Z,19Z)/20:4(5Z,8Z,11Z,14Z)) => CL(22:5(7Z,10Z,13Z,16Z,19Z)/18:1(9Z)/22:5(7Z,10Z,13Z,16Z,19Z)/20:4(5Z,8Z,11Z,14Z)) + Cytidine monophosphate
PG(22:5(7Z,10Z,13Z,16Z,19Z)/18:1(9Z)) + CDP-DG(22:5(7Z,10Z,13Z,16Z,19Z)/22:5(4Z,7Z,10Z,13Z,16Z)) => CL(22:5(7Z,10Z,13Z,16Z,19Z)/18:1(9Z)/22:5(7Z,10Z,13Z,16Z,19Z)/22:5(4Z,7Z,10Z,13Z,16Z)) + Cytidine monophosphate
PG(22:5(7Z,10Z,13Z,16Z,19Z)/18:1(9Z)) + CDP-DG(22:5(7Z,10Z,13Z,16Z,19Z)/22:5(7Z,10Z,13Z,16Z,19Z)) => CL(22:5(7Z,10Z,13Z,16Z,19Z)/18:1(9Z)/22:5(7Z,10Z,13Z,16Z,19Z)/22:5(7Z,10Z,13Z,16Z,19Z)) + Cytidine monophosphate
PG(22:5(7Z,10Z,13Z,16Z,19Z)/18:1(9Z)) + CDP-DG(22:5(7Z,10Z,13Z,16Z,19Z)/22:6(4Z,7Z,10Z,13Z,16Z,19Z)) => CL(22:5(7Z,10Z,13Z,16Z,19Z)/18:1(9Z)/22:5(7Z,10Z,13Z,16Z,19Z)/22:6(4Z,7Z,10Z,13Z,16Z,19Z)) + Cytidine monophosphate
PG(22:5(7Z,10Z,13Z,16Z,19Z)/18:1(9Z)) + CDP-DG(22:6(4Z,7Z,10Z,13Z,16Z,19Z)/18:1(11Z)) => CL(22:5(7Z,10Z,13Z,16Z,19Z)/18:1(9Z)/22:6(4Z,7Z,10Z,13Z,16Z,19Z)/18:1(11Z)) + Cytidine monophosphate
PG(22:5(7Z,10Z,13Z,16Z,19Z)/18:1(9Z)) + CDP-DG(22:6(4Z,7Z,10Z,13Z,16Z,19Z)/18:1(9Z)) => CL(22:5(7Z,10Z,13Z,16Z,19Z)/18:1(9Z)/22:6(4Z,7Z,10Z,13Z,16Z,19Z)/18:1(9Z)) + Cytidine monophosphate
PG(22:5(7Z,10Z,13Z,16Z,19Z)/18:1(9Z)) + CDP-DG(22:6(4Z,7Z,10Z,13Z,16Z,19Z)/22:5(4Z,7Z,10Z,13Z,16Z)) => CL(22:5(7Z,10Z,13Z,16Z,19Z)/18:1(9Z)/22:6(4Z,7Z,10Z,13Z,16Z,19Z)/22:5(4Z,7Z,10Z,13Z,16Z)) + Cytidine monophosphate
PG(22:5(7Z,10Z,13Z,16Z,19Z)/18:1(9Z)) + CDP-DG(22:6(4Z,7Z,10Z,13Z,16Z,19Z)/22:5(7Z,10Z,13Z,16Z,19Z)) => CL(22:5(7Z,10Z,13Z,16Z,19Z)/18:1(9Z)/22:6(4Z,7Z,10Z,13Z,16Z,19Z)/22:5(7Z,10Z,13Z,16Z,19Z)) + Cytidine monophosphate
PG(22:5(7Z,10Z,13Z,16Z,19Z)/18:1(9Z)) + CDP-DG(22:6(4Z,7Z,10Z,13Z,16Z,19Z)/22:6(4Z,7Z,10Z,13Z,16Z,19Z)) => CL(22:5(7Z,10Z,13Z,16Z,19Z)/18:1(9Z)/22:6(4Z,7Z,10Z,13Z,16Z,19Z)/22:6(4Z,7Z,10Z,13Z,16Z,19Z)) + Cytidine monophosphate
PG(22:5(7Z,10Z,13Z,16Z,19Z)/18:2(9Z,12Z)) + CDP-DG(18:2(9Z,12Z)/18:1(11Z)) => CL(22:5(7Z,10Z,13Z,16Z,19Z)/18:2(9Z,12Z)/18:2(9Z,12Z)/18:1(11Z)) + Cytidine monophosphate
PG(22:5(7Z,10Z,13Z,16Z,19Z)/18:2(9Z,12Z)) + CDP-DG(18:2(9Z,12Z)/18:1(9Z)) => CL(22:5(7Z,10Z,13Z,16Z,19Z)/18:2(9Z,12Z)/18:2(9Z,12Z)/18:1(9Z)) + Cytidine monophosphate
PG(22:5(7Z,10Z,13Z,16Z,19Z)/18:2(9Z,12Z)) + CDP-DG(22:5(7Z,10Z,13Z,16Z,19Z)/18:2(9Z,12Z)) => CL(22:5(7Z,10Z,13Z,16Z,19Z)/18:2(9Z,12Z)/22:5(7Z,10Z,13Z,16Z,19Z)/18:2(9Z,12Z)) + Cytidine monophosphate
PG(22:5(7Z,10Z,13Z,16Z,19Z)/18:2(9Z,12Z)) + CDP-DG(22:5(7Z,10Z,13Z,16Z,19Z)/20:4(5Z,8Z,11Z,14Z)) => CL(22:5(7Z,10Z,13Z,16Z,19Z)/18:2(9Z,12Z)/22:5(7Z,10Z,13Z,16Z,19Z)/20:4(5Z,8Z,11Z,14Z)) + Cytidine monophosphate
PG(22:5(7Z,10Z,13Z,16Z,19Z)/18:2(9Z,12Z)) + CDP-DG(22:5(7Z,10Z,13Z,16Z,19Z)/22:5(4Z,7Z,10Z,13Z,16Z)) => CL(22:5(7Z,10Z,13Z,16Z,19Z)/18:2(9Z,12Z)/22:5(7Z,10Z,13Z,16Z,19Z)/22:5(4Z,7Z,10Z,13Z,16Z)) + Cytidine monophosphate
PG(22:5(7Z,10Z,13Z,16Z,19Z)/18:2(9Z,12Z)) + CDP-DG(22:5(7Z,10Z,13Z,16Z,19Z)/22:5(7Z,10Z,13Z,16Z,19Z)) => CL(22:5(7Z,10Z,13Z,16Z,19Z)/18:2(9Z,12Z)/22:5(7Z,10Z,13Z,16Z,19Z)/22:5(7Z,10Z,13Z,16Z,19Z)) + Cytidine monophosphate
PG(22:5(7Z,10Z,13Z,16Z,19Z)/18:2(9Z,12Z)) + CDP-DG(22:5(7Z,10Z,13Z,16Z,19Z)/22:6(4Z,7Z,10Z,13Z,16Z,19Z)) => CL(22:5(7Z,10Z,13Z,16Z,19Z)/18:2(9Z,12Z)/22:5(7Z,10Z,13Z,16Z,19Z)/22:6(4Z,7Z,10Z,13Z,16Z,19Z)) + Cytidine monophosphate
PG(22:5(7Z,10Z,13Z,16Z,19Z)/18:2(9Z,12Z)) + CDP-DG(22:6(4Z,7Z,10Z,13Z,16Z,19Z)/18:2(9Z,12Z)) => CL(22:5(7Z,10Z,13Z,16Z,19Z)/18:2(9Z,12Z)/22:6(4Z,7Z,10Z,13Z,16Z,19Z)/18:2(9Z,12Z)) + Cytidine monophosphate
PG(22:5(7Z,10Z,13Z,16Z,19Z)/18:2(9Z,12Z)) + CDP-DG(22:6(4Z,7Z,10Z,13Z,16Z,19Z)/22:5(4Z,7Z,10Z,13Z,16Z)) => CL(22:5(7Z,10Z,13Z,16Z,19Z)/18:2(9Z,12Z)/22:6(4Z,7Z,10Z,13Z,16Z,19Z)/22:5(4Z,7Z,10Z,13Z,16Z)) + Cytidine monophosphate
PG(22:5(7Z,10Z,13Z,16Z,19Z)/18:2(9Z,12Z)) + CDP-DG(22:6(4Z,7Z,10Z,13Z,16Z,19Z)/22:5(7Z,10Z,13Z,16Z,19Z)) => CL(22:5(7Z,10Z,13Z,16Z,19Z)/18:2(9Z,12Z)/22:6(4Z,7Z,10Z,13Z,16Z,19Z)/22:5(7Z,10Z,13Z,16Z,19Z)) + Cytidine monophosphate
PG(22:5(7Z,10Z,13Z,16Z,19Z)/18:2(9Z,12Z)) + CDP-DG(22:6(4Z,7Z,10Z,13Z,16Z,19Z)/22:6(4Z,7Z,10Z,13Z,16Z,19Z)) => CL(22:5(7Z,10Z,13Z,16Z,19Z)/18:2(9Z,12Z)/22:6(4Z,7Z,10Z,13Z,16Z,19Z)/22:6(4Z,7Z,10Z,13Z,16Z,19Z)) + Cytidine monophosphate
PG(22:5(7Z,10Z,13Z,16Z,19Z)/20:4(5Z,8Z,11Z,14Z)) + CDP-DG(22:5(7Z,10Z,13Z,16Z,19Z)/20:4(5Z,8Z,11Z,14Z)) => CL(22:5(7Z,10Z,13Z,16Z,19Z)/20:4(5Z,8Z,11Z,14Z)/22:5(7Z,10Z,13Z,16Z,19Z)/20:4(5Z,8Z,11Z,14Z)) + Cytidine monophosphate
PG(22:5(7Z,10Z,13Z,16Z,19Z)/20:4(5Z,8Z,11Z,14Z)) + CDP-DG(22:5(7Z,10Z,13Z,16Z,19Z)/22:5(4Z,7Z,10Z,13Z,16Z)) => CL(22:5(7Z,10Z,13Z,16Z,19Z)/20:4(5Z,8Z,11Z,14Z)/22:5(7Z,10Z,13Z,16Z,19Z)/22:5(4Z,7Z,10Z,13Z,16Z)) + Cytidine monophosphate
PG(22:5(7Z,10Z,13Z,16Z,19Z)/20:4(5Z,8Z,11Z,14Z)) + CDP-DG(22:5(7Z,10Z,13Z,16Z,19Z)/22:5(7Z,10Z,13Z,16Z,19Z)) => CL(22:5(7Z,10Z,13Z,16Z,19Z)/20:4(5Z,8Z,11Z,14Z)/22:5(7Z,10Z,13Z,16Z,19Z)/22:5(7Z,10Z,13Z,16Z,19Z)) + Cytidine monophosphate
PG(22:5(7Z,10Z,13Z,16Z,19Z)/20:4(5Z,8Z,11Z,14Z)) + CDP-DG(22:5(7Z,10Z,13Z,16Z,19Z)/22:6(4Z,7Z,10Z,13Z,16Z,19Z)) => CL(22:5(7Z,10Z,13Z,16Z,19Z)/20:4(5Z,8Z,11Z,14Z)/22:5(7Z,10Z,13Z,16Z,19Z)/22:6(4Z,7Z,10Z,13Z,16Z,19Z)) + Cytidine monophosphate
PG(22:5(7Z,10Z,13Z,16Z,19Z)/20:4(5Z,8Z,11Z,14Z)) + CDP-DG(22:6(4Z,7Z,10Z,13Z,16Z,19Z)/20:4(5Z,8Z,11Z,14Z)) => CL(22:5(7Z,10Z,13Z,16Z,19Z)/20:4(5Z,8Z,11Z,14Z)/22:6(4Z,7Z,10Z,13Z,16Z,19Z)/20:4(5Z,8Z,11Z,14Z)) + Cytidine monophosphate
PG(22:5(7Z,10Z,13Z,16Z,19Z)/20:4(5Z,8Z,11Z,14Z)) + CDP-DG(22:6(4Z,7Z,10Z,13Z,16Z,19Z)/22:5(4Z,7Z,10Z,13Z,16Z)) => CL(22:5(7Z,10Z,13Z,16Z,19Z)/20:4(5Z,8Z,11Z,14Z)/22:6(4Z,7Z,10Z,13Z,16Z,19Z)/22:5(4Z,7Z,10Z,13Z,16Z)) + Cytidine monophosphate
PG(22:5(7Z,10Z,13Z,16Z,19Z)/20:4(5Z,8Z,11Z,14Z)) + CDP-DG(22:6(4Z,7Z,10Z,13Z,16Z,19Z)/22:5(7Z,10Z,13Z,16Z,19Z)) => CL(22:5(7Z,10Z,13Z,16Z,19Z)/20:4(5Z,8Z,11Z,14Z)/22:6(4Z,7Z,10Z,13Z,16Z,19Z)/22:5(7Z,10Z,13Z,16Z,19Z)) + Cytidine monophosphate
PG(22:5(7Z,10Z,13Z,16Z,19Z)/20:4(5Z,8Z,11Z,14Z)) + CDP-DG(22:6(4Z,7Z,10Z,13Z,16Z,19Z)/22:6(4Z,7Z,10Z,13Z,16Z,19Z)) => CL(22:5(7Z,10Z,13Z,16Z,19Z)/20:4(5Z,8Z,11Z,14Z)/22:6(4Z,7Z,10Z,13Z,16Z,19Z)/22:6(4Z,7Z,10Z,13Z,16Z,19Z)) + Cytidine monophosphate
PG(22:5(7Z,10Z,13Z,16Z,19Z)/22:5(4Z,7Z,10Z,13Z,16Z)) + CDP-DG(22:5(7Z,10Z,13Z,16Z,19Z)/22:5(4Z,7Z,10Z,13Z,16Z)) => CL(22:5(7Z,10Z,13Z,16Z,19Z)/22:5(4Z,7Z,10Z,13Z,16Z)/22:5(7Z,10Z,13Z,16Z,19Z)/22:5(4Z,7Z,10Z,13Z,16Z)) + Cytidine monophosphate
PG(22:5(7Z,10Z,13Z,16Z,19Z)/22:5(4Z,7Z,10Z,13Z,16Z)) + CDP-DG(22:5(7Z,10Z,13Z,16Z,19Z)/22:5(7Z,10Z,13Z,16Z,19Z)) => CL(22:5(7Z,10Z,13Z,16Z,19Z)/22:5(4Z,7Z,10Z,13Z,16Z)/22:5(7Z,10Z,13Z,16Z,19Z)/22:5(7Z,10Z,13Z,16Z,19Z)) + Cytidine monophosphate
PG(22:5(7Z,10Z,13Z,16Z,19Z)/22:5(4Z,7Z,10Z,13Z,16Z)) + CDP-DG(22:5(7Z,10Z,13Z,16Z,19Z)/22:6(4Z,7Z,10Z,13Z,16Z,19Z)) => CL(22:5(7Z,10Z,13Z,16Z,19Z)/22:5(4Z,7Z,10Z,13Z,16Z)/22:5(7Z,10Z,13Z,16Z,19Z)/22:6(4Z,7Z,10Z,13Z,16Z,19Z)) + Cytidine monophosphate
PG(22:5(7Z,10Z,13Z,16Z,19Z)/22:5(4Z,7Z,10Z,13Z,16Z)) + CDP-DG(22:6(4Z,7Z,10Z,13Z,16Z,19Z)/16:0) => CL(22:5(7Z,10Z,13Z,16Z,19Z)/22:5(4Z,7Z,10Z,13Z,16Z)/22:6(4Z,7Z,10Z,13Z,16Z,19Z)/16:0) + Cytidine monophosphate
PG(22:5(7Z,10Z,13Z,16Z,19Z)/22:5(4Z,7Z,10Z,13Z,16Z)) + CDP-DG(22:6(4Z,7Z,10Z,13Z,16Z,19Z)/16:1(9Z)) => CL(22:5(7Z,10Z,13Z,16Z,19Z)/22:5(4Z,7Z,10Z,13Z,16Z)/22:6(4Z,7Z,10Z,13Z,16Z,19Z)/16:1(9Z)) + Cytidine monophosphate
PG(22:5(7Z,10Z,13Z,16Z,19Z)/22:5(4Z,7Z,10Z,13Z,16Z)) + CDP-DG(22:6(4Z,7Z,10Z,13Z,16Z,19Z)/18:0) => CL(22:5(7Z,10Z,13Z,16Z,19Z)/22:5(4Z,7Z,10Z,13Z,16Z)/22:6(4Z,7Z,10Z,13Z,16Z,19Z)/18:0) + Cytidine monophosphate
PG(22:5(7Z,10Z,13Z,16Z,19Z)/22:5(4Z,7Z,10Z,13Z,16Z)) + CDP-DG(22:6(4Z,7Z,10Z,13Z,16Z,19Z)/18:1(11Z)) => CL(22:5(7Z,10Z,13Z,16Z,19Z)/22:5(4Z,7Z,10Z,13Z,16Z)/22:6(4Z,7Z,10Z,13Z,16Z,19Z)/18:1(11Z)) + Cytidine monophosphate
PG(22:5(7Z,10Z,13Z,16Z,19Z)/22:5(4Z,7Z,10Z,13Z,16Z)) + CDP-DG(22:6(4Z,7Z,10Z,13Z,16Z,19Z)/18:1(9Z)) => CL(22:5(7Z,10Z,13Z,16Z,19Z)/22:5(4Z,7Z,10Z,13Z,16Z)/22:6(4Z,7Z,10Z,13Z,16Z,19Z)/18:1(9Z)) + Cytidine monophosphate
PG(22:5(7Z,10Z,13Z,16Z,19Z)/22:5(4Z,7Z,10Z,13Z,16Z)) + CDP-DG(22:6(4Z,7Z,10Z,13Z,16Z,19Z)/18:2(9Z,12Z)) => CL(22:5(7Z,10Z,13Z,16Z,19Z)/22:5(4Z,7Z,10Z,13Z,16Z)/22:6(4Z,7Z,10Z,13Z,16Z,19Z)/18:2(9Z,12Z)) + Cytidine monophosphate
PG(22:5(7Z,10Z,13Z,16Z,19Z)/22:5(4Z,7Z,10Z,13Z,16Z)) + CDP-DG(22:6(4Z,7Z,10Z,13Z,16Z,19Z)/20:4(5Z,8Z,11Z,14Z)) => CL(22:5(7Z,10Z,13Z,16Z,19Z)/22:5(4Z,7Z,10Z,13Z,16Z)/22:6(4Z,7Z,10Z,13Z,16Z,19Z)/20:4(5Z,8Z,11Z,14Z)) + Cytidine monophosphate
PG(22:5(7Z,10Z,13Z,16Z,19Z)/22:5(4Z,7Z,10Z,13Z,16Z)) + CDP-DG(22:6(4Z,7Z,10Z,13Z,16Z,19Z)/22:5(4Z,7Z,10Z,13Z,16Z)) => CL(22:5(7Z,10Z,13Z,16Z,19Z)/22:5(4Z,7Z,10Z,13Z,16Z)/22:6(4Z,7Z,10Z,13Z,16Z,19Z)/22:5(4Z,7Z,10Z,13Z,16Z)) + Cytidine monophosphate
PG(22:5(7Z,10Z,13Z,16Z,19Z)/22:5(4Z,7Z,10Z,13Z,16Z)) + CDP-DG(22:6(4Z,7Z,10Z,13Z,16Z,19Z)/22:5(7Z,10Z,13Z,16Z,19Z)) => CL(22:5(7Z,10Z,13Z,16Z,19Z)/22:5(4Z,7Z,10Z,13Z,16Z)/22:6(4Z,7Z,10Z,13Z,16Z,19Z)/22:5(7Z,10Z,13Z,16Z,19Z)) + Cytidine monophosphate
PG(22:5(7Z,10Z,13Z,16Z,19Z)/22:5(4Z,7Z,10Z,13Z,16Z)) + CDP-DG(22:6(4Z,7Z,10Z,13Z,16Z,19Z)/22:6(4Z,7Z,10Z,13Z,16Z,19Z)) => CL(22:5(7Z,10Z,13Z,16Z,19Z)/22:5(4Z,7Z,10Z,13Z,16Z)/22:6(4Z,7Z,10Z,13Z,16Z,19Z)/22:6(4Z,7Z,10Z,13Z,16Z,19Z)) + Cytidine monophosphate

Enzyme or complex: Cardiolipin synthase (CRLS1 protein, CRLS1, UniProt A5PJS7) (part 22 of 23)